Riboflavin metabolism in Lacticaseibacillus casei DSM 20011 = JCM 1134 = ATCC 393
Subsystem of Lactobacillus_casei_DSM_20011_=_JCM_1134_SEED_model (KayMug04/lcaseidsm20011-), a genome-scale metabolic model of Lacticaseibacillus casei DSM 20011 = JCM 1134 = ATCC 393. It holds 3 reactions and 2 genes.
The model file names no subsystems; reactions are grouped by the subsystem or pathway that their identifiers have in BiGG, VMH, KEGG or MetaCyc, so a group may be only a fragment of its pathway.

- ATP + Riboflavin <-> ADP + FMN + H+ in the cytosol_0. ATP:riboflavin 5'-phosphotransferase (EC 2.7.1.26), encoded by (fig|1423732.4.peg.867) and (fig|1423732.4.peg.867).
- ATP + FMN -> PPi + FAD in the cytosol_0. ATP:FMN adenylyltransferase (EC 2.7.7.2), encoded by (fig|1423732.4.peg.867) and (fig|1423732.4.peg.867).
- H2O + H+ + 2,5-Diamino-6-(5'-phosphoribosylamino)-4-pyrimidineone -> NH3 + 5-Amino-6--5-phosphoribosylaminouracil in the cytosol_0. 2 5 Diamino 6 hydroxy 4 5 phosphoribosylamino pyrimidine 2 aminohydrolase (EC 3.5.4.26), encoded by fig|1423732.4.peg.671.

Genes: fig|1423732.4.peg.867, fig|1423732.4.peg.671